Pentose phosphate pathway in Holdemanella biformis
Subsystem of 1735.14 (emmamglass/ProbioticsAndWomensHealth), a genome-scale metabolic model of Holdemanella biformis. It holds 13 reactions and 27 genes.
The model file names no subsystems; reactions are grouped by the subsystem or pathway that their identifiers have in BiGG, VMH, KEGG or MetaCyc, so a group may be only a fragment of its pathway.
Gene identifiers with a prefix, such as pao:Pat9b_0005, appear to be sequence matches in KEGG and can belong to other species.

reaction | equation | compartment | EC | gene rule | PMID
Ribokinase | D-Ribose + ATP <=> ribose-5-phosphate + ADP + H+ | cytosol | 2.7.1.15 | pao:Pat9b_0005 or dzc:W909_18640 or mhg:MHY_26700 or cpar:CUC49_12315 or pvl:AOB99_08105 or anr:Ana3638_09170 or sera:Ser39006_001455 or mbj:KQ51_01759 | -
5-phosphoribose isomerase | ribose-5-phosphate <=> D-Ribulose5-phosphate | cytosol | 5.3.1.6 | euc:EC1_16730 | -
Phosphogluconate Dehydrogenase (Decarboxylating) | 6-Phospho-D-gluconate + NADP <=> NADPH + CO2 + D-Ribulose5-phosphate | cytosol | 1.1.1.351, 1.1.1.44 | lfm:LF20184_06105 or snu:SPNA45_01674 or mkr:MKOR_00050 | -
Erythrose-4-Phosphate Epimerase | D-Ribulose5-phosphate <=> D-Xylulose5-phosphate | cytosol | 5.1.3.1 | euc:EC1_02390 | -
Transketolase | D-Xylulose5-phosphate + alpha-D-Ribose 5-phosphate <=> Sedoheptulose7-phosphate + Glyceraldehyde3-phosphate | cytosol | 2.2.1.1 | ciu:G4D55_01465 or apv:Apar_0129 or euc:EC1_08680 or ciu:G4D55_06585 or ciu:G4D55_01460 or euc:EC1_08690 | -
D-Fructose 6-phosphate:D-glyceraldehyde-3-phosphate glycolaldehyde transferase | D-Xylulose5-phosphate + D-Erythrose4-phosphate <=> 6-O-phosphonato-beta-D-fructofuranose + Glyceraldehyde3-phosphate | cytosol | 2.2.1.1 | ciu:G4D55_01465 or apv:Apar_0129 or euc:EC1_08680 or ciu:G4D55_06585 or ciu:G4D55_01460 or euc:EC1_08690 | -
2-Deoxy-D-Ribose-5-Phosphate Acetaldehyde-Lyase (D-Glyceraldehyde-3-Phosphate-Forming) | deoxyribose-5-phosphate <=> Acetaldehyde + Glyceraldehyde3-phosphate | cytosol | 4.1.2.4 | phx:KGNDJEFE_01447 | -
Transaldolase | Glyceraldehyde3-phosphate + Sedoheptulose7-phosphate <=> D-fructose-6-phosphate + D-Erythrose4-phosphate | cytosol | 2.2.1.2 | mas:Mahau_0255 | -
5-phosphoribose pyrophosphorylase | ATP + ribose-5-phosphate <=> AMP + H+ + PRPP | cytosol | 2.7.6.1 | fro:AALO17_27540 | -
ATP:(R)-glycerate 2-phosphotransferase | ATP + Glycerate <=> ADP + H+ + 2-Phospho-D-glycerate | cytosol | 2.7.1.-, 2.7.1.165, 2.7.1.31 | euc:EC1_07970 | -
Phosphoglucomutase | Ribose 1-phosphate <=> alpha-D-Ribose 5-phosphate | cytosol | 5.4.2.2, 5.4.2.7 | fro:AALO17_14070 or scou:SCORR_v1c07590 or caw:Q783_06905 or csb:CLSA_c24310 | -
2-Deoxy-D-ribose 1-phosphate 1,5-phosphomutase | deoxyribose-1-phosphate <=> deoxyribose-5-phosphate | cytosol | 5.4.2.7 | csb:CLSA_c24310 | -
Deoxyribokinase | deoxyribose-5-phosphate + ADP + H+ <=> Thyminose + ATP | cytosol | 2.7.1.15 | pao:Pat9b_0005 or dzc:W909_18640 or mhg:MHY_26700 or cpar:CUC49_12315 or pvl:AOB99_08105 or anr:Ana3638_09170 or sera:Ser39006_001455 or mbj:KQ51_01759 | -